Lreu_LR3 (Lactobacillus_reuteri_MM41A_GEM): Citric Acid Cycle
Organism: Limosilactobacillus reuteri
9 reactions and 23 genes.
The model file names no subsystems; reactions are grouped by the subsystem or pathway that their identifiers have in BiGG, VMH, KEGG or MetaCyc, so a group may be only a fragment of its pathway.

reaction | equation | compartment | EC | gene rule | PMID
CITL: Citrate lyase | Citrate → Acetate + Oxaloacetate | cytosol | 4.1.3.6 | (b0614_missing and DKZ29_07310 and b0617_missing and DKZ29_07315) or (DKZ29_07305 and DKZ29_07325 and DKZ29_07320 and DKZ29_07315 and DKZ29_07310 and lp_1114_missing) | -
MDH: malate dehydrogenase | L-Malate + NAD+ ⇌ H+ + NADH + Oxaloacetate | cytosol | 1.1.1.299, 1.1.1.37 | DKZ29_01525 | -
ICDHyr: isocitrate dehydrogenase (NADP) | Isocitrate + NADP+ ⇌ 2-Oxoglutarate + CO2 + NADPH | cytosol | 1.1.1.42 | DKZ29_00145 | -
AKGDH: 2-Oxogluterate dehydrogenase | 2-Oxoglutarate + CoA + NAD+ → CO2 + NADH + Succinyl-CoA | cytosol | 1.2.1.52, 1.2.4.2, 1.8.1.4, 2.3.1.61 | DKZ29_00290 and b0727_missing and b0726_missing | -
FRD: fumarate reductase | Fumarate + Menaquinol 7 → Menaquinone 7 + Succinate | cytosol | 1.3.5.1 | DKZ29_07350 and DKZ29_11310 and DKZ29_04770 and DKZ29_11315 | -
SUCD1: Succinate dehydrogenase | FAD + Succinate ⇌ FADH2 + Fumarate | cytosol | 1.3.5.1 | DKZ29_11315 | -
FRD2: Fumarate reductase | Fumarate + Menaquinol 8 → Menaquinone 8 + Succinate | cytosol | - | b4153_missing and b4152_missing and b4151_missing and DKZ29_07350 | -
FRD3: Fumarate reductase | 2-Demethylmenaquinol 8 + Fumarate → 2-Demethylmenaquinone 8 + Succinate | cytosol | 1.3.99.1 | b4153_missing and b4152_missing and b4151_missing and DKZ29_07350 | -
FUM: Fumarase | Fumarate + H2O ⇌ L-Malate | cytosol | 4.2.1.2 | b4122_missing or b1612_missing or DKZ29_07355 | -

Genes: DKZ29_00290, b0727_missing, b0726_missing, b0614_missing, DKZ29_07310, b0617_missing, DKZ29_07315, DKZ29_07305, DKZ29_07325, DKZ29_07320, lp_1114_missing, DKZ29_07350, DKZ29_11310, DKZ29_04770, DKZ29_11315, b4153_missing, b4152_missing, b4151_missing, b4122_missing, b1612_missing, DKZ29_07355, DKZ29_00145, DKZ29_01525